Cysteine Metabolism in an organism or community that the file does not name
Subsystem of SRR9222294.asm1 (Gibbons-Lab/2021_microbiome_course_data), a genome-scale metabolic model of an organism or community that the file does not name. It holds 15 reactions and 15 genes.
The model file names no subsystems; reactions are grouped by the subsystem or pathway that their identifiers have in BiGG, VMH, KEGG or MetaCyc, so a group may be only a fragment of its pathway.

- 3-Sulfino-L-alanine + 2-Oxoglutarate + H+ <-> 3-Sulfinopyruvate + L-Glutamate in the cytosol. 3-sulfino-alanine transaminase (irreversible) (EC 2.6.1.1), encoded by k79_62_20.
- Cys Gly + H2O -> L-Cysteine + Glycine in the cytosol. Alanyl aminopeptidase (cys-gly) (EC 3.4.11.1, 3.4.11.2, 3.4.11.23, 3.4.13.-, 3.4.13.18), encoded by k79_177_80 or k79_18_12 or k79_24_34 or k79_51_41 or (k79_122_40 and k79_150_57 and k79_51_41).
- L-Cysteine + H2O -> Hydrogen sulfide + Ammonium + Pyruvate in the cytosol. Cysteine Desulfhydrase (EC 4.4.1.1, 4.4.1.28, 4.4.1.8), encoded by k79_145_121.
- O-Acetyl-L-serine + Hydrogen sulfide -> Acetate + L-Cysteine + H+ in the cytosol. Cysteine synthase (EC 2.5.1.47, 2.5.1.65), encoded by k79_73_43.
- L-Cysteine <-> L-Alanine + Sulfur in the cytosol. Cysteine desulfurase, encoded by k79_177_80.
- 2-Oxoglutarate + L-Cysteine -> L-Glutamate + Mercaptopyruvate in the cytosol. Cysteine transaminase (EC 2.6.1.1, 2.6.1.3), encoded by k79_145_121 or k79_62_20.
- O-Acetyl-L-serine + Hydrogen sulfide -> Acetate + L-Cysteine + H+ in the cytosol. Cysteine synthase (EC 2.5.1.47, 2.5.1.65), encoded by k79_73_43.
- 3-Sulfino-L-alanine + 2-Oxoglutarate + H+ -> 3-Sulfinopyruvate + L-Glutamate in the cytosol. ASPA2, encoded by k79_145_121.
- 3'-Phosphoadenylyl sulfate + Reduced thioredoxin -> 2 H+ + Adenosine 3',5'-bisphosphate + Sulfite + Oxidized thioredoxin in the cytosol. Phosphoadenylyl-sulfate reductase (thioredoxin) (EC 1.8.4.8), encoded by k79_184_9 or k79_79_62.
- H2O + Adenosine 3',5'-bisphosphate -> AMP + Phosphate in the cytosol. 3',5'-bisphosphate nucleotidase (EC 3.1.3.7, 3.1.3.97), encoded by k79_80_127.
- 5 H+ + 3 Nicotinamide adenine dinucleotide phosphate - reduced + Sulfite -> 3 H2O + Hydrogen sulfide + 3 Nicotinamide adenine dinucleotide phosphate in the cytosol. Sulfite reductase (NADPH2) (EC 1.8.1.2), encoded by k79_183_87 and k79_25_4.
- Acetyl-CoA + L-Serine <-> O-Acetyl-L-serine + Coenzyme A in the cytosol. Serine O-acetyltransferase (EC 2.3.1.30), encoded by k79_13_23.
- O-Acetyl-L-serine + Reduced thioredoxin + Thiosulfate -> Acetate + L-Cysteine + H+ + Sulfite + Oxidized thioredoxin in the cytosol. Cysteine synthase  Thiosulfate (EC 2.5.1.47, 2.5.1.49, 4.2.99.8), encoded by k79_73_43.
- O-Acetyl-L-serine + Thiosulfate -> Acetate + S-Sulfo-L-cysteine in the cytosol. O-acetyl-L-serine sulfhydrylase (EC 2.5.1.47), encoded by k79_73_43.
- 2 Reduced glutathione + S-Sulfo-L-cysteine -> L-Cysteine + Oxidized glutathione + H+ + Sulfite in the cytosol. S-sulfo-L-cysteine sulfite lyase, no gene assigned.

Genes: k79_62_20, k79_73_43, k79_177_80, k79_18_12, k79_24_34, k79_51_41, k79_122_40, k79_150_57, k79_145_121, k79_80_127, k79_184_9, k79_79_62, k79_13_23, k79_183_87, k79_25_4